One subsystem of E. coli iJR904 (bioasp/meneco-pp), a genome-scale metabolic model of an organism or community that the file does not name: 229 reactions.
The model file names no subsystems; reactions are grouped by the subsystem or pathway that their identifiers have in BiGG, VMH, KEGG or MetaCyc, so a group may be only a fragment of its pathway.

1. (R)-Propane-1,2-diol transport via diffusion (extracellular to periplasm)
   (R)-Propane-1,2-diol [extraorganism] <=> (R)-Propane-1,2-diol [periplasm]

2. (S)-Propane-1,2-diol transport via diffusion (extracellular to periplasm)
   (S)-Propane-1,2-diol [extraorganism] <=> (S)-Propane-1,2-diol [periplasm]

3. 23cCMP transport via diffusion (extracellular to periplasm)
   2',3'-Cyclic CMP [extraorganism] <=> 2',3'-Cyclic CMP [periplasm]

4. 23cGMP transport via diffusion (extracellular to periplasm)
   2',3'-Cyclic GMP [extraorganism] <=> 2',3'-Cyclic GMP [periplasm]

5. 23cUMP transport via diffusion (extracellular to periplasm)
   2',3'-Cyclic UMP [extraorganism] <=> 2',3'-Cyclic UMP [periplasm]

6. 2,3-diaminopropionate transport via diffusion
   2,3-diaminopropionate [extraorganism] <=> 2,3-diaminopropionate [periplasm]

7. Dihydroxyphenylacetaldehyde transport via diffusion (extracellular to periplasm)
   3,4-Dihydroxyphenylacetaldehyde [extraorganism] <=> 3,4-Dihydroxyphenylacetaldehyde [periplasm]

8. 3AMP transport via diffusion (extracellular to periplasm)
   3 AMP C10H12N5O7P [extraorganism] <=> 3 AMP C10H12N5O7P [periplasm]

9. 3CMP transport via diffusion (extracellular to periplasm)
   3 CMP C9H12N3O8P [extraorganism] <=> 3 CMP C9H12N3O8P [periplasm]

10. 3GMP transport via diffusion (extracellular to periplasm)
   Guanosine 3 phosphate C10H12N5O8P [extraorganism] <=> Guanosine 3 phosphate C10H12N5O8P [periplasm]

11. LalaDgluMdap (tripeptide) transport via diffusion (extracellular to periplasm)
   L-alanine-D-glutamate-meso-2,6-diaminoheptanedioate [extraorganism] <=> L-alanine-D-glutamate-meso-2,6-diaminoheptanedioate [periplasm]

12. 3UMP transport via diffusion (extracellular to periplasm)
   3 UMP C9H11N2O9P [extraorganism] <=> 3 UMP C9H11N2O9P [periplasm]

13. 4-hydroxyphenylacetaldehyde transport via diffusion (extracellular to periplasm)
   4-Hydroxyphenylacetaldehyde [extraorganism] <=> 4-Hydroxyphenylacetaldehyde [periplasm]

14. 5-Dehydro-D-gluconate transport via diffusion (extracellular to periplasm)
   5-Dehydro-D-gluconate [extraorganism] <=> 5-Dehydro-D-gluconate [periplasm]

15. 4-aminobutyrate transport via diffusion (extracellular to periplasm)
   4-Aminobutanoate [extraorganism] <=> 4-Aminobutanoate [periplasm]

16. Acetoacetate transport via diffusion (extracellular to periplasm)
   Acetoacetate [extraorganism] <=> Acetoacetate [periplasm]

17. Acetaldehyde transport via diffusion (extracellular to periplasm)
   Acetaldehyde [extraorganism] <=> Acetaldehyde [periplasm]

18. N-acetyl-D-galactosamine 1-phosphate transport via diffusion (extracellular to periplasm)
   N-Acetyl-D-galactosamine 1-phosphate [extraorganism] <=> N-Acetyl-D-galactosamine 1-phosphate [periplasm]

19. N-acetyl-D-galactosamine transport via diffusion (extracellular to periplasm)
   N-Acetyl-D-galactosamine [extraorganism] <=> N-Acetyl-D-galactosamine [periplasm]

20. N-acetyl-D-glucosamine 1-phosphate transport via diffusion (extracellular to periplasm)
   N-Acetyl-D-glucosamine 1-phosphate [extraorganism] <=> N-Acetyl-D-glucosamine 1-phosphate [periplasm]

21. N-Acetyl-D-glucosamine transport via diffusion (extracellular to periplasm)
   N-Acetyl-D-glucosamine [extraorganism] <=> N-Acetyl-D-glucosamine [periplasm]

22. N-acetyl-D-mannosamine transport via diffusion (extracellular to periplasm)
   N-Acetyl-D-mannosamine [extraorganism] <=> N-Acetyl-D-mannosamine [periplasm]

23. N-acetylmuramate transport via diffusion (extracellular to periplasm)
   N-Acetylmuramate [extraorganism] => N-Acetylmuramate [periplasm]

24. O-Acetyl-L-serine transport via diffusion (extracellular to periplasm)
   O-Acetyl-L-serine [extraorganism] <=> O-Acetyl-L-serine [periplasm]

25. Acetate transport via diffusion (extracellular to periplasm)
   Acetate [extraorganism] <=> Acetate [periplasm]

26. Adenine transport via diffusion (extracellular to periplasm)
   Adenine [extraorganism] <=> Adenine [periplasm]

27. Agmatine transport via diffusion (extracellular to periplasm)
   Agmatine [extraorganism] <=> Agmatine [periplasm]

28. Alpha-ketoglutarate transport via diffusion (extracellular to periplasm)
   2-Oxoglutarate [extraorganism] <=> 2-Oxoglutarate [periplasm]

29. D-alanyl-D-alanine (DalaDala) transport via diffusion (extracellular to periplasm)
   D-Alanyl-D-alanine [extraorganism] <=> D-Alanyl-D-alanine [periplasm]

30. L-alanine transport via diffusion (extracellular to periplasm)
   ala-L [extraorganism] <=> ala-L [periplasm]

31. Allantoin transport via diffusion (extracellular to periplasm)
   Allantoin [extraorganism] <=> Allantoin [periplasm]

32. AMP transport via diffusion (extracellular to periplasm)
   AMP C10H12N5O7P [extraorganism] <=> AMP C10H12N5O7P [periplasm]

33. L-arabinose transport via diffusion (extracellular to periplasm)
   arab-L [extraorganism] <=> arab-L [periplasm]

34. L-arginine transport via diffusion (extracellular to periplasm)
   arg-L [extraorganism] <=> arg-L [periplasm]

35. L-ascorbate transport via diffusion (extracellular to periplasm)
   ascb-L [extraorganism] <=> ascb-L [periplasm]

36. L-asparagine transport via diffusion (extracellular to periplasm)
   asn-L [extraorganism] <=> asn-L [periplasm]

37. Arsenite transport via diffusion (extracellular to periplasm)
   Arsenite [extraorganism] <=> Arsenite [periplasm]

38. L-aspartate transport via diffusion (extracellular to periplasm)
   asp-L [extraorganism] <=> asp-L [periplasm]

39. Beta-alanine transport via diffusion (extracellular to periplasm)
   ala-B [extraorganism] <=> ala-B [periplasm]

40. Butyrate transport via diffusion (extracellular to periplasm)
   Butyrate (n-C4:0) [extraorganism] <=> Butyrate (n-C4:0) [periplasm]

41. Calcium (Ca+2) transport via diffusion (extracellular to periplasm), EC 3.6.3.8
   Calcium [extraorganism] <=> Calcium [periplasm]

42. Cadmium (Cd+2) transport via diffusion (extracellular to periplasm)
   Cadmium [extraorganism] <=> Cadmium [periplasm]

43. L-Cysteinylglycine transport via diffusion (extracellular to periplasm)
   Cys Gly C5H10N2O3S [extraorganism] <=> Cys Gly C5H10N2O3S [periplasm]

44. Choline transport via diffusion (extracellular to periplasm)
   Choline C5H14NO [extraorganism] <=> Choline C5H14NO [periplasm]

45. Citrate transport via diffusion (extracellular to periplasm)
   Citrate [extraorganism] <=> Citrate [periplasm]

46. Chloride (Cl-1) transport via diffusion (extracellular to periplasm)
   Chloride [extraorganism] <=> Chloride [periplasm]

47. CMP transport via diffusion (extracellular to periplasm)
   CMP C9H12N3O8P [extraorganism] <=> CMP C9H12N3O8P [periplasm]

48. CO2 transport via diffusion (extracellular to periplasm)
   CO2 [extraorganism] <=> CO2 [periplasm]

49. Cobalt (Co+2) transport via diffusion (extracellular to periplasm)
   Co2+ [extraorganism] <=> Co2+ [periplasm]

50. L-carnitine transport via diffusion (extracellular to periplasm)
   L-Carnitine [extraorganism] <=> L-Carnitine [periplasm]

51. Cytosine transport via diffusion (extracellular to periplasm)
   Cytosine [extraorganism] <=> Cytosine [periplasm]

52. Copper (Cu+2) transport via diffusion (extracellular to periplasm)
   Copper [extraorganism] <=> Copper [periplasm]

53. Copper (Cu+1) transport via diffusion (extracellular to periplasm)
   Cu+ [extraorganism] <=> Cu+ [periplasm]

54. Cyanide transport via diffusion (extracellular to periplasm)
   Hydrogen cyanide [extraorganism] <=> Hydrogen cyanide [periplasm]

55. Cyanate transport via diffusion (extracellular to periplasm)
   Cyanate [extraorganism] <=> Cyanate [periplasm]

56. D-cysteine transport via diffusion (extracellular to periplasm)
   cys-D [extraorganism] <=> cys-D [periplasm]

57. Cytidine transport via diffusion (extracellular to periplasm)
   Cytidine [extraorganism] <=> Cytidine [periplasm]

58. D-Alanine transport via diffusion (extracellular to periplasm)
   ala-D [extraorganism] <=> ala-D [periplasm]

59. DAMP transport via diffusion (extracellular to periplasm)
   DAMP C10H12N5O6P [extraorganism] <=> DAMP C10H12N5O6P [periplasm]

60. 1,5-Diaminopentane transport via diffusion (extracellular to periplasm)
   1,5-Diaminopentane [extraorganism] <=> 1,5-Diaminopentane [periplasm]

61. Decanoate transport via diffusion (extracellular to periplasm)
   Decanoate (n-C10:0) [extraorganism] <=> Decanoate (n-C10:0) [periplasm]

62. DCMP transport via diffusion (extracellular to periplasm)
   DCMP C9H12N3O7P [extraorganism] <=> DCMP C9H12N3O7P [periplasm]

63. DGMP transport via diffusion (extracellular to periplasm)
   DGMP C10H12N5O7P [extraorganism] <=> DGMP C10H12N5O7P [periplasm]

64. Deoxyguanosine transport via diffusion (extracellular to periplasm)
   Deoxyguanosine [extraorganism] <=> Deoxyguanosine [periplasm]

65. Dihydroxyacetone transport via diffusion (extracellular to periplasm)
   Dihydroxyacetone [extraorganism] <=> Dihydroxyacetone [periplasm]

66. DIMP transport via diffusion (extracellular to periplasm)
   DIMP C10H12N4O7P [extraorganism] <=> DIMP C10H12N4O7P [periplasm]

67. Deoxyinosine transport via diffusion (extracellular to periplasm)
   Deoxyinosine [extraorganism] <=> Deoxyinosine [periplasm]

68. Dimethyl sulfoxide transport via diffusion (extracellular to periplasm)
   Dimethyl sulfoxide [extraorganism] <=> Dimethyl sulfoxide [periplasm]

69. Dimethyl sulfide transport via diffusion (extracellular to periplasm)
   Dimethyl sulfide [extraorganism] <=> Dimethyl sulfide [periplasm]

70. Dopamine transport via diffusion (extracellular to periplasm)
   Dopamine [extraorganism] <=> Dopamine [periplasm]

71. D-serine transport via diffusion (extracellular to periplasm)
   ser-D [extraorganism] <=> ser-D [periplasm]

72. DTMP transport via diffusion (extracellular to periplasm)
   DTMP C10H13N2O8P [extraorganism] <=> DTMP C10H13N2O8P [periplasm]

73. DUMP transport via diffusion (extracellular to periplasm)
   DUMP C9H11N2O8P [extraorganism] <=> DUMP C9H11N2O8P [periplasm]

74. D-lactate transport via diffusion (extracellular to periplasm)
   lac-D [extraorganism] <=> lac-D [periplasm]

75. Ethanolamine transport via diffusion (extracellular)
   Ethanolamine [extraorganism] <=> Ethanolamine [periplasm]

76. Ethanesulfonate transport via diffusion (extracellular to periplasm)
   Ethanesulfonate [extraorganism] <=> Ethanesulfonate [periplasm]

77. Ethanol transport via diffusion (extracellular to periplasm)
   Ethanol [extraorganism] <=> Ethanol [periplasm]

78. Fructose 6-phosphate transport via diffusion (extracellular to periplasm)
   D-Fructose 6-phosphate [extraorganism] <=> D-Fructose 6-phosphate [periplasm]

79. Formaldehyde transport via diffusion (extracellular to periplasm)
   Formaldehyde [extraorganism] <=> Formaldehyde [periplasm]

80. Iron (II) transport via diffusion (extracellular to periplasm)
   Fe2+ [extraorganism] <=> Fe2+ [periplasm]

81. Iron (III) transport via diffusion (extracellular to periplasm)
   Iron (Fe3+) [extraorganism] <=> Iron (Fe3+) [periplasm]

82. Formate transport via diffusion (extracellular to periplasm)
   Formate [extraorganism] <=> Formate [periplasm]

83. Fructoselysine transporter via diffusion (extracellular)
   Fructoselysine [extraorganism] <=> Fructoselysine [periplasm]

84. D-fructuronate transport via diffusion (extracellular)
   D-Fructuronate [extraorganism] <=> D-Fructuronate [periplasm]

85. D-fructose transport via diffusion (extracellular to periplasm)
   D-Fructose [extraorganism] <=> D-Fructose [periplasm]

86. L-fucose transport via diffusion (extracellular to periplasm)
   fuc-L [extraorganism] <=> fuc-L [periplasm]

87. Fumarate transport via diffusion (extracellular to periplasm)
   Fumarate [extraorganism] <=> Fumarate [periplasm]

88. D-glucose 1-phosphate transport via diffusion
   D-Glucose 1-phosphate [extraorganism] <=> D-Glucose 1-phosphate [periplasm]

89. Glycero-3-phosphocholine transport via diffusion (extracellular to periplasm)
   Sn-Glycero-3-phosphocholine [extraorganism] <=> Sn-Glycero-3-phosphocholine [periplasm]

90. Glycero-3-phosphoethanolamine transport via diffusion (extracellular to periplasm)
   Sn-Glycero-3-phosphoethanolamine [extraorganism] <=> Sn-Glycero-3-phosphoethanolamine [periplasm]

91. Glycerophoglycerol transport via diffusion (extracellular to periplasm)
   Glycerophosphoglycerol [extraorganism] <=> Glycerophosphoglycerol [periplasm]

92. Glycero-3-phospho-1-inositol transport via diffusion (extracellular to periplasm)
   Sn-Glycero-3-phospho-1-inositol [extraorganism] <=> Sn-Glycero-3-phospho-1-inositol [periplasm]

93. Glycerophosphserine transport via diffusion (extracellular to periplasm)
   Glycerophosphoserine [extraorganism] <=> Glycerophosphoserine [periplasm]

94. Glucose 6-phosphate transport via diffusion (extracellular to periplasm)
   D-Glucose 6-phosphate [extraorganism] <=> D-Glucose 6-phosphate [periplasm]

95. D-galactose 1-phosphate transport via diffusion (extracellular to periplasm)
   Alpha-D-Galactose 1-phosphate [extraorganism] <=> Alpha-D-Galactose 1-phosphate [periplasm]

96. Beta D-galactose transport via diffusion (extracellular to periplasm)
   gal-bD [extraorganism] <=> gal-bD [periplasm]

97. L-galactonate transport via diffusion (extracellular to periplasm)
   galctn-L [extraorganism] <=> galctn-L [periplasm]

98. D-galactonate transport via diffusion (extracellular to periplasm)
   galctn-D [extraorganism] <=> galctn-D [periplasm]

99. D-galactarte transport via diffusion (extracellular to periplasm)
   galct-D [extraorganism] <=> galct-D [periplasm]

100. Galactitol transport via diffusion (extracellular to periplasm)
   Galactitol [extraorganism] <=> Galactitol [periplasm]

101. D-galacturonate transport via diffusion (extracellular to periplasm)
   D-Galacturonate [extraorganism] <=> D-Galacturonate [periplasm]

102. D-galactose transport via diffusion (extracellular to periplasm)
   D-Galactose [extraorganism] <=> D-Galactose [periplasm]

103. D-glucosamine 6-phosphate transport via diffusion (extracellular to periplasm)
   D-Glucosamine 6-phosphate [extraorganism] <=> D-Glucosamine 6-phosphate [periplasm]

104. D-glucosamine transport via diffusion (extracellular to periplasm)
   D-Glucosamine [extraorganism] <=> D-Glucosamine [periplasm]

105. Gamma-butyrobetaine transport via diffusion (extracellular to periplasm)
   Gamma-butyrobetaine [extraorganism] <=> Gamma-butyrobetaine [periplasm]

106. GDP transport via diffusion (extracellular to periplasm)
   GDP C10H12N5O11P2 [extraorganism] <=> GDP C10H12N5O11P2 [periplasm]

107. D-gluconate transport via diffusion (extracellular to periplasm)
   D-Gluconate [extraorganism] <=> D-Gluconate [periplasm]

108. D-glucarate transport via diffusion (extracellular to periplasm)
   D-Glucarate [extraorganism] <=> D-Glucarate [periplasm]

109. D-glucuronate 1-phosphate transport via diffusion (extracellular to periplasm)
   D-Glucuronate 1-phosphate [extraorganism] <=> D-Glucuronate 1-phosphate [periplasm]

110. Glucose transport via diffusion (extracellular to periplasm)
   glc-D [extraorganism] <=> glc-D [periplasm]

111. L-glutamine transport via diffusion (extracellular to periplasm)
   gln-L [extraorganism] <=> gln-L [periplasm]

112. L-glutamate transport via diffusion (extracellular to periplasm)
   glu-L [extraorganism] <=> glu-L [periplasm]

113. Glyceraldehyde transport via diffusion (extracellular to periplasm)
   D-Glyceraldehyde [extraorganism] <=> D-Glyceraldehyde [periplasm]

114. Glycine betaine transport via diffusion (extracellular to periplasm)
   Glycine betaine [extraorganism] <=> Glycine betaine [periplasm]

115. Glycerol-2-phosphate transport via diffusion (extracellular to periplasm)
   Glycerol 2-phosphate [extraorganism] <=> Glycerol 2-phosphate [periplasm]

116. Glycerol-3-phosphate transport via diffusion (extracellular to periplasm)
   Glycerol 3-phosphate [extraorganism] <=> Glycerol 3-phosphate [periplasm]

117. D-glycerate transport via diffusion (extracellular to periplasm)
   (R)-Glycerate [extraorganism] <=> (R)-Glycerate [periplasm]

118. Glycolate transport via diffusion (extracellular to periplasm)
   Glycolate C2H3O3 [extraorganism] <=> Glycolate C2H3O3 [periplasm]

119. Glycerol transport via diffusion (extracellular to periplasm)
   Glycerol [extraorganism] <=> Glycerol [periplasm]

120. Glycine transport via diffusion (extracellular to periplasm)
   Glycine [extraorganism] <=> Glycine [periplasm]

121. GMP transport via diffusion (extracellular to periplasm)
   GMP C10H12N5O8P [extraorganism] <=> GMP C10H12N5O8P [periplasm]

122. Guanosine transport via diffusion (extracellular to periplasm)
   Guanosine [extraorganism] <=> Guanosine [periplasm]

123. Glutathione (ox) transport via diffusion (extracellular to periplasm)
   Oxidized glutathione [extraorganism] <=> Oxidized glutathione [periplasm]

124. Glutathione transport via diffusion (extracellular to periplasm)
   Reduced glutathione [extraorganism] <=> Reduced glutathione [periplasm]

125. GTP transport via diffusion (extracellular to periplasm)
   GTP C10H12N5O14P3 [extraorganism] <=> GTP C10H12N5O14P3 [periplasm]

126. H2O transport via diffusion (extracellular to periplasm)
   H2O [extraorganism] <=> H2O [periplasm]

127. H2s transport via diffusion (extracellular to periplasm)
   Hydrogen sulfide [extraorganism] <=> Hydrogen sulfide [periplasm]

128. 3-hydroxycinnamic acid transport via diffusion (extracellular to periplasm)
   3-hydroxycinnamic acid [extraorganism] <=> 3-hydroxycinnamic acid [periplasm]

129. Mercury (Hg+2) transport via diffusion (extracellular to periplasm)
   Mercury charged 2 Hg [extraorganism] <=> Mercury charged 2 Hg [periplasm]

130. L-homoserine transport via diffusion (extracellular to periplasm)
   hom-L [extraorganism] <=> hom-L [periplasm]

131. 3-(3-hydroxyphenyl)propionate transport via diffusion (extracellular to periplasm)
   3-(3-hydroxy-phenyl)propionate [extraorganism] <=> 3-(3-hydroxy-phenyl)propionate [periplasm]

132. Hexanoate transport via diffusion (extracellular to periplasm)
   Hexanoate (n-C6:0) [extraorganism] <=> Hexanoate (n-C6:0) [periplasm]

133. Hypoxanthine transport via diffusion (extracellular to periplasm)
   Hypoxanthine [extraorganism] <=> Hypoxanthine [periplasm]

134. Proton transport via diffusion (extracellular to periplasm)
   H+ [extraorganism] <=> H+ [periplasm]

135. L-idonate transport via diffusion (extracellular to periplasm)
   idon-L [extraorganism] <=> idon-L [periplasm]

136. L-isoleucine transport via diffusion (extracellular to periplasm)
   ile-L [extraorganism] <=> ile-L [periplasm]

137. IMP transport via diffusion (extracellular to periplasm)
   IMP C10H11N4O8P [extraorganism] <=> IMP C10H11N4O8P [periplasm]

138. Indole transport via diffusion (extracellular to periplasm)
   Indole [extraorganism] <=> Indole [periplasm]

139. Inositol transport via diffusion (extracellular to periplasm)
   Myo-Inositol [extraorganism] <=> Myo-Inositol [periplasm]

140. Isethionate transport via diffusion (extracellular to periplasm)
   Isethionic acid [extraorganism] <=> Isethionic acid [periplasm]

141. Potassium transport via diffusion (extracellular to periplasm)
   Potassium [extraorganism] <=> Potassium [periplasm]

142. Lactose transport via diffusion (extracellular to periplasm)
   Lactose C12H22O11 [extraorganism] <=> Lactose C12H22O11 [periplasm]

143. L-leucine transport via diffusion (extracellular to periplasm)
   leu-L [extraorganism] <=> leu-L [periplasm]

144. L-lysine transport via diffusion (extracellular to periplasm)
   lys-L [extraorganism] <=> lys-L [periplasm]

145. L-Lyxose transport via diffusion (extracellular to periplasm)
   lyx-L [extraorganism] <=> lyx-L [periplasm]

146. L-lactate transport via diffusion (extracellular to periplasm)
   lac-L [extraorganism] <=> lac-L [periplasm]

147. D-Malate transport via diffusion (extracellular to periplasm)
   mal-D [extraorganism] <=> mal-D [periplasm]

148. Malate transport via diffusion (extracellular to periplasm)
   mal-L [extraorganism] <=> mal-L [periplasm]

149. Mannose 6-phosphate transport via diffusion (extracellular to periplasm)
   D-Mannose 6-phosphate [extraorganism] <=> D-Mannose 6-phosphate [periplasm]

150. D-mannose transport via diffusion (extracellular to periplasm)
   D-Mannose [extraorganism] <=> D-Mannose [periplasm]

151. Melibiose transport via diffusion (extracellular to periplasm)
   Melibiose C12H22O11 [extraorganism] <=> Melibiose C12H22O11 [periplasm]

152. D-methionine transport via diffusion (extracellular to periplasm)
   met-D [extraorganism] <=> met-D [periplasm]

153. L-methionine S-oxide diffusion (extracellular)
   metsox-S-L [extraorganism] <=> metsox-S-L [periplasm]

154. L-methionine R-oxide diffusion (extracellular)
   metsox-R-L [extraorganism] <=> metsox-R-L [periplasm]

155. L-methionine transport via diffusion (extracellular to periplasm)
   met-L [extraorganism] <=> met-L [periplasm]

156. Magnesium (Mg+2) transport via diffusion (extracellular to periplasm)
   Magnesium [extraorganism] <=> Magnesium [periplasm]

157. S-methyl-L-methionine transport via diffusion (extracellular to periplasm)
   S-Methyl-L-methionine [extraorganism] <=> S-Methyl-L-methionine [periplasm]

158. Mannitol transport via diffusion (extracellular to periplasm)
   D-Mannitol [extraorganism] <=> D-Mannitol [periplasm]

159. Molybdate transport via diffusion (extracellular to periplasm)
   Molybdate [extraorganism] <=> Molybdate [periplasm]

160. Methanesulfonate transport via diffusion (extracellular to periplasm)
   Methanesulfonate [extraorganism] <=> Methanesulfonate [periplasm]

161. Nitrious oxide transport via diffusion (extracellular to periplasm)
   Nitrous oxide [extraorganism] <=> Nitrous oxide [periplasm]

162. Nicotinic acid transport via diffusion (extracellular to periplasm)
   Nicotinate [extraorganism] <=> Nicotinate [periplasm]

163. Sodium transport via diffusion (extracellular to periplasm)
   Sodium [extraorganism] <=> Sodium [periplasm]

164. Ammonia transport via diffusion (extracellular to periplasm)
   Ammonium [extraorganism] <=> Ammonium [periplasm]

165. Nickel transport via diffusion (extracellular to periplasm)
   Nickel [extraorganism] <=> Nickel [periplasm]

166. Nitrite transport via diffusion (extracellular to periplasm)
   Nitrite [extraorganism] <=> Nitrite [periplasm]

167. Nitrate transport via diffusion (extracellular to periplasm)
   Nitrate [extraorganism] <=> Nitrate [periplasm]

168. Nitric oxide transport via diffusion (extracellular to periplasm)
   Nitric oxide [extraorganism] <=> Nitric oxide [periplasm]

169. Superoxide anion transport via diffusion (extracellular to periplasm)
   Superoxide anion [extraorganism] <=> Superoxide anion [periplasm]

170. Oxygen transport via diffusion (extracellular to periplasm)
   O2 [extraorganism] <=> O2 [periplasm]

171. Octanoate transport via diffusion (extracellular to periplasm)
   Octanoate (n-C8:0) [extraorganism] <=> Octanoate (n-C8:0) [periplasm]

172. Ornithine transport via diffusion (extracellular to periplasm)
   Ornithine [extraorganism] <=> Ornithine [periplasm]

173. Orotate transport via diffusion (extracellular to periplasm)
   Orotate C5H3N2O4 [extraorganism] <=> Orotate C5H3N2O4 [periplasm]

174. Phenethylacetaldehyde transport via diffusion (extracellular to periplasm)
   Phenylacetaldehyde [extraorganism] <=> Phenylacetaldehyde [periplasm]

175. Phenethylamine transport via diffusion (extracellular to periplasm)
   Phenethylamine [extraorganism] <=> Phenethylamine [periplasm]

176. L-phenylalanine transport via diffusion (extracellular to periplasm)
   phe-L [extraorganism] <=> phe-L [periplasm]

177. Phosphate transport via diffusion (extracellular to periplasm)
   Phosphate [extraorganism] <=> Phosphate [periplasm]

178. Pantothenate transport via diffusion (extracellular to periplasm)
   (R)-Pantothenate [extraorganism] <=> (R)-Pantothenate [periplasm]

179. Propanal transport via diffusion (extracellular to periplasm)
   Propanal [extraorganism] <=> Propanal [periplasm]

180. Phosphonate transport via diffusion (extracellular to periplasm)
   Phosphonate [extraorganism] <=> Phosphonate [periplasm]

181. L-Prolinylglycine transport via diffusion (extracellular to periplasm)
   L-Prolinylglycine [extraorganism] <=> L-Prolinylglycine [periplasm]

182. L-proline transport via diffusion (extracellular to periplasm)
   pro-L [extraorganism] <=> pro-L [periplasm]

183. Psicoselysine transporter via diffusion (extracellular)
   Psicoselysine [extraorganism] <=> Psicoselysine [periplasm]

184. Phospho-L-serine transport via diffusion (extracellular to periplasm)
   pser-L [extraorganism] <=> pser-L [periplasm]

185. Putrescine transport via diffusion (extracellular to periplasm)
   Putrescine [extraorganism] <=> Putrescine [periplasm]

186. Pyruvate transport via diffusion (extracellular to periplasm)
   Pyruvate [extraorganism] <=> Pyruvate [periplasm]

187. Ribose 5-phosphate transport via diffusion (extracellular to periplasm)
   Alpha-D-Ribose 5-phosphate [extraorganism] <=> Alpha-D-Ribose 5-phosphate [periplasm]

188. Ribose transport via diffusion (extracellular to periplasm)
   rib-D [extraorganism] <=> rib-D [periplasm]

189. D-sorbitol transport via diffusion (extracellular to periplasm)
   sbt-D [extraorganism] <=> sbt-D [periplasm]

190. L-serine transport via diffusion (extracellular to periplasm)
   ser-L [extraorganism] <=> ser-L [periplasm]

191. Shikimate transport via diffusion (extracellular to periplasm)
   Shikimate [extraorganism] <=> Shikimate [periplasm]

192. SO2 transport via diffusion (extracellular to periplasm)
   Sulfur dioxide [extraorganism] <=> Sulfur dioxide [periplasm]

193. Sulfite transport via diffusion (extracellular to periplasm)
   Sulfite [extraorganism] <=> Sulfite [periplasm]

194. Sulfate transport via diffusion (extracellular to periplasm)
   Sulfate [extraorganism] <=> Sulfate [periplasm]

195. Spermidine transport via diffusion (extracellular to periplasm)
   Spermidine [extraorganism] <=> Spermidine [periplasm]

196. Succinate transport via diffusion (extracellular to periplasm)
   Succinate [extraorganism] <=> Succinate [periplasm]

197. Sucrose transport transport via diffusion (extracellular to periplasm)
   Sucrose C12H22O11 [extraorganism] <=> Sucrose C12H22O11 [periplasm]

198. Sulfoaceate transport via diffusion (extracellular to periplasm)
   Sulfoacetate [extraorganism] <=> Sulfoacetate [periplasm]

199. Tartrate transport via diffusion (extracellular to periplasm)
   tartr-L [extraorganism] <=> tartr-L [periplasm]

200. Taurine transport via diffusion (extracellular to periplasm)
   Taurine C2H7NO3S [extraorganism] <=> Taurine C2H7NO3S [periplasm]

201. Thiocyanate transport via diffusion (extracellular to periplasm)
   Thiocyanate [extraorganism] <=> Thiocyanate [periplasm]

202. Thymidine transport via diffusion (extracellular to periplasm)
   Thymidine C10H14N2O5 [extraorganism] <=> Thymidine C10H14N2O5 [periplasm]

203. Thiamine transport via diffusion (extracellular to periplasm)
   Thiamin [extraorganism] <=> Thiamin [periplasm]

204. Phospho-L-threonine transport via diffusion (extracellular to periplasm)
   L-Threonine O-3-phosphate [extraorganism] <=> L-Threonine O-3-phosphate [periplasm]

205. L-threonine transport via diffusion (extracellular to periplasm)
   thr-L [extraorganism] <=> thr-L [periplasm]

206. Thymine transport via diffusion (extracellular to periplasm)
   Thymine C5H6N2O2 [extraorganism] <=> Thymine C5H6N2O2 [periplasm]

207. Trimethylamine N-oxide transport via diffusion (extracellular to periplasm)
   Trimethylamine N-oxide [extraorganism] <=> Trimethylamine N-oxide [periplasm]

208. Trimethylamine transport via diffusion (extracellular to periplasm)
   Trimethylamine [extraorganism] <=> Trimethylamine [periplasm]

209. Trehalose transport via diffusion (extracellular to periplasm)
   Trehalose [extraorganism] <=> Trehalose [periplasm]

210. L-tryptophan transport via diffusion (extracellular to periplasm)
   trp-L [extraorganism] <=> trp-L [periplasm]

211. Thiosulfate transport via diffusion (extracellular to periplasm)
   Thiosulfate [extraorganism] <=> Thiosulfate [periplasm]

212. Tungstate transport via diffusion (extracellular to periplasm)
   Tungstate [extraorganism] <=> Tungstate [periplasm]

213. Tyramine transport via diffusion (extracellular to periplasm)
   Tyramine [extraorganism] <=> Tyramine [periplasm]

214. Phopho-L-tyrosine transport via diffusion (extracellular to periplasm)
   Phosphotyrosine [extraorganism] <=> Phosphotyrosine [periplasm]

215. L-tyrosine transport via diffusion (extracellular to periplasm)
   tyr-L [extraorganism] <=> tyr-L [periplasm]

216. UDP-N-acetyl-D-glucosamine transport via diffusion (extracellular to periplasm)
   UDP-N-acetyl-D-glucosamine [extraorganism] <=> UDP-N-acetyl-D-glucosamine [periplasm]

217. UDP-N-acetyl-D-galactosamine transport via diffusion (extracellular to periplasm)
   UDP-N-acetyl-D-galactosamine [extraorganism] <=> UDP-N-acetyl-D-galactosamine [periplasm]

218. UDPgalactose transport via diffusion (extracellular to periplasm)
   UDPgalactose [extraorganism] <=> UDPgalactose [periplasm]

219. UDP-D-glucuronate transport via diffusion (extracellular to periplasm)
   UDP-D-glucuronate [extraorganism] <=> UDP-D-glucuronate [periplasm]

220. UDPglucose transport via diffusion (extracellular to periplasm)
   UDPglucose [extraorganism] <=> UDPglucose [periplasm]

221. UMP transport via diffusion (extracellular to periplasm)
   UMP C9H11N2O9P [extraorganism] <=> UMP C9H11N2O9P [periplasm]

222. Uracil transport via diffusion (extracellular to periplasm)
   Uracil [extraorganism] <=> Uracil [periplasm]

223. Urea transport via diffusion (extracellular to periplasm)
   Urea CH4N2O [extraorganism] <=> Urea CH4N2O [periplasm]

224. L-valine transport via diffusion (extracellular to periplasm)
   val-L [extraorganism] <=> val-L [periplasm]

225. Xanthine transport via diffusion (extracellular to periplasm)
   Xanthine [extraorganism] <=> Xanthine [periplasm]

226. XMP transport via diffusion (extracellular to periplasm)
   Xanthosine 5'-phosphate [extraorganism] <=> Xanthosine 5'-phosphate [periplasm]

227. Xanthosine transport via diffusion (extracellular to periplasm)
   Xanthosine [extraorganism] <=> Xanthosine [periplasm]

228. D-xylose transport via diffusion (extracellular to periplasm)
   xyl-D [extraorganism] <=> xyl-D [periplasm]

229. Zinc (Zn+2) transport via diffusion (extracellular to periplasm)
   Zinc [extraorganism] <=> Zinc [periplasm]

Subsystem: Transport, Outer Membrane Porin